L-tryptophan degradation V (side chain pathway) in an organism or community that the file does not name
Subsystem of SRR22360834_bin.7 (ParkinsonLab/Chicken_microbiome), a genome-scale metabolic model of an organism or community that the file does not name. It holds 22 reactions and 2 genes.

reaction | equation | compartment | EC | gene rule | PMID
rxn00543_c0: Ethanol:NAD+ oxidoreductase | NAD + Ethanol <=> H+ + Acetaldehyde + NADH | cytosol | 1.1.1.1 | k141_3816_4961_2403 | -
rxn00506_c0: Acetaldehyde:NAD+ oxidoreductase | H2O + NAD + Acetaldehyde => 2 H+ + NADH + Acetate | cytosol | 1.2.1.3, 1.1.1.70 | k141_3816_4961_2403 | -
rxn00653_c0: 3-aminopropanal:NAD+ oxidoreductase | 2 H+ + NADH + beta-Alanine <=> H2O + NAD + 3-Aminopropanal | cytosol | 1.2.1.3, 1.1.1.70 | k141_3816_4961_2403 | -
rxn00763_c0: Glycerol:NAD+ oxidoreductase | NAD + Glycerol <=> H+ + NADH + D-Glyceraldehyde | cytosol | 1.1.1.1 | k141_3816_4961_2403 | -
rxn01530_c0: Retinol:NAD+ oxidoreductase | NAD + Retinol <=> H+ + NADH + Retinal | cytosol | 1.1.1.1 | k141_3816_4961_2403 | -
rxn01710_c0: Propane-1,3-diol:NAD+ 1-oxidoreductase | H+ + NADH + Propanal <=> NAD + Optal | cytosol | 1.1.1.1 | k141_3816_4961_2403 or k141_676_2412_3560 | -
rxn01902_c0: Phenylethylalcohol:NAD+ oxidoreductase | NAD + 2-phenylethanol <=> H+ + NADH + alpha-Tolualdehyde | cytosol | 1.1.1.1 | k141_3816_4961_2403 | -
rxn02364_c0: 3,4-Dihydroxyphenylacetaldehyde:NAD+ oxidoreductase | H2O + NAD + Protocatechuatealdehyde <=> 2 H+ + NADH + Homoprotocatechuate | cytosol | 1.2.1.3, 1.1.1.70 | k141_3816_4961_2403 | -
rxn02996_c0: 4-Hydroxyphenylethanol:NAD+ oxidoreductase | NAD + Tyrosol <=> H+ + NADH + 4-Hydroxyphenylacetaldehyde | cytosol | 1.1.1.1 | k141_3816_4961_2403 | -
rxn03282_c0: rxn03282 | NAD + 5beta-Cholestane-3alpha,7alpha,26-triol <=> H+ + NADH + 3alpha,7alpha-Dihydroxy-5beta-cholestan-26-al | cytosol | 1.1.1.1 | k141_3816_4961_2403 | -
rxn03333_c0: 3,4-Dihydroxyphenylethyleneglycol:NAD+ oxidoreductase | NAD + 3,4-Dihydroxyphenylethyleneglycol <=> H+ + NADH + 3,4-Dihydroxymandelaldehyde | cytosol | 1.1.1.1 | k141_3816_4961_2403 | -
rxn03335_c0: 3,4-Dihydroxymandelaldehyde:NAD+ oxidoreductase | H2O + NAD + 3,4-Dihydroxymandelaldehyde <=> 2 H+ + NADH + Dihydroxymandelic acid | cytosol | 1.2.1.3, 1.1.1.70 | k141_3816_4961_2403 | -
rxn03343_c0: 3-Methoxy-4-hydroxyphenylglycolaldehyde:NAD+ oxidoreductase | H2O + NAD + 3-Methoxy-4-hydroxyphenylglycolaldehyde <=> 2 H+ + NADH + Vanillylmandelic acid | cytosol | 1.2.1.3, 1.1.1.70 | k141_3816_4961_2403 | -
rxn03955_c0: 3-Methylbutanol:NAD(P) oxidoreductase | NAD + Isoamyl alcohol <=> H+ + NADH + 3-Methylbutanal | cytosol | 1.1.1.1 | k141_3816_4961_2403 | -
rxn04726_c0: 1-hydroxymethylnaphthalene:NAD+ oxidoreductase | NAD + 1-Naphthalenemethanol <=> H+ + NADH + 1-Naphthaldehyde | cytosol | 1.1.1.1 | k141_3816_4961_2403 | -
rxn04736_c0: (2-naphthyl)methanol:NAD+ oxidoreductase | NAD + (2-Naphthyl)methanol <=> H+ + NADH + 2-Naphthaldehyde | cytosol | 1.1.1.1 | k141_3816_4961_2403 | -
rxn04908_c0: Trichloroethanol:NAD+ oxidoreductase | H+ + NADH + Chloral hydrate => H2O + NAD + Trichloroethanol | cytosol | 1.1.1.1 | k141_3816_4961_2403 | -
rxn11809_c0: alcophosphamide:NAD+ oxidoreductase | H+ + NADH + Aldophosphamide <=> NAD + Alcophosphamide | cytosol | 1.1.1.1 | k141_3816_4961_2403 | -
rxn11834_c0: 2-phenyl-1,3-propanediol monocarbamate:NAD+ oxidoreductase | NAD + 2-Phenyl-1,3-propanediol monocarbamate <=> H+ + NADH + 3-Carbamoyl-2-phenylpropionaldehyde | cytosol | 1.1.1.1 | k141_3816_4961_2403 | -
rxn11838_c0: 4-hydroxy-5-phenyltetrahydro-1,3-oxazin-2-one:NAD+ oxidoreductase | NAD + 4-Hydroxy-5-phenyltetrahydro-1,3-oxazin-2-one <=> H+ + NADH + 5-Phenyl-1,3-oxazinane-2,4-dione | cytosol | 1.1.1.1 | k141_3816_4961_2403 | -
rxn14054_c0: trans-3-Chloro-2-propene-1-ol:NAD+ oxidoreductase | NAD + trans-3-Chloro-2-propene-1-ol <=> H+ + NADH + 3-Chloroallyl aldehyde | cytosol | 1.1.1.1 | k141_3816_4961_2403 | -
rxn14089_c0: cis-3-Chloro-2-propene-1-ol:NAD+ oxidoreductase | NAD + cis-3-Chloro-2-propene-1-ol <=> H+ + NADH + cis-3-Chloroallyl aldehyde | cytosol | 1.1.1.1 | k141_3816_4961_2403 | -

Genes: k141_3816_4961_2403, k141_676_2412_3560